De Novo Triacylglycerol Biosynthesis TG(15:0/22:0/22:4(7Z,10Z,13Z,16Z)) (SMP0089092, PW090111)

Organism: Rattus norvegicus
Category: Metabolic

Summary:
A triglyceride (TG, triacylglycerol, TAG, or triacylglyceride) is an ester derived from glycerol and three fatty acids. Triglycerides are the main constituents of body fat in humans and other animals, as well as vegetable fat. They are also present in the blood to enable the bidirectional transference of adipose fat and blood glucose from the liver, and are a major component of human skin oils (Wikipedia). De novo biosynthesis of triglycerides is also known as the phosphatidic acid pathway, and it is mainly associated with the liver and adipose tissue. All membrane-localized enzymes are coloured dark green in the image. First, dihydroxyacetone phosphate (or glycerone phosphate) from glycolysis is used by the cytosolic enzyme glycerol-3-phosphate dehydrogenase [NAD(+)] to synthesize sn-glycerol 3-phosphate. Second, the mitochondrial outer membrane enzyme glycerol-3-phosphate acyltransferase esterifies an acyl-group to the sn-1 position of sn-glycerol 3-phosphate to form 1-acyl-sn-glycerol 3-phosphate (lysophosphatidic acid or LPA). The next three steps are localized to the endoplasmic reticulum membrane. The enzyme 1-acyl-sn-glycerol-3-phosphate acyltransferase converts LPA into phosphatidic acid (1,2-diacyl-sn-glycerol 3-phosphate) by esterifying an acyl-group to the sn-2 position of the glycerol backbone. Next, magnesium-dependent phosphatidate phosphatase catalyzes the conversion of phosphatidic acid into diacylglycerol. Last, the enzyme diacylglycerol O-acyltransferase synthesizes triacylglycerol from diacylglycerol and a fatty acyl-CoA.

Reactions:
1. NADH + Dihydroxyacetone phosphate + Hydrogen Ion => NAD + Glycerol 3-phosphate; catalysed by Glycerol-3-phosphate dehydrogenase [NAD(+)], cytoplasmic (Gpd1l)
2. Pentadecanoyl-CoA + Glycerol 3-phosphate => Coenzyme A + LPA(15:0/0:0); catalysed by Glycerol-3-phosphate acyltransferase 2, mitochondrial (Gpat2)
3. Transport: LPA(15:0/0:0) [Mitochondrial Outer Membrane] => LPA(15:0/0:0) [Endoplasmic Reticulum Membrane]
4. Docosanoyl-CoA + LPA(15:0/0:0) => Coenzyme A + PA(15:0/22:0); catalysed by 1-acylglycerol-3-phosphate O-acyltransferase 1
5. PA(15:0/22:0) + Water => DG(15:0/22:0/0:0) + Phosphate; catalysed by Lipin 2
6. DG(15:0/22:0/0:0) + Adrenoyl-CoA => Coenzyme A + TG(15:0/22:0/22:4(7Z,10Z,13Z,16Z)); catalysed by Diacylglycerol O-acyltransferase (Dgat1)

Linked pathways:
Glycolysis via Dihydroxyacetone phosphate

Proteins:
Glycerol-3-phosphate dehydrogenase [NAD(+)] (Gpd1l, D3ZAP9); Glycerol-3-phosphate acyltransferase 2, mitochondrial (Gpat2, D3ZI76); 1-acylglycerol-3-phosphate O-acyltransferase 1; Lipin 2; Diacylglycerol O-acyltransferase 1 (Dgat1, Q9ERM3)

Metabolites:
Adrenoyl-CoA; Coenzyme A; DG(15:0/22:0/0:0); Dihydroxyacetone phosphate; Docosanoyl-CoA; Glycerol 3-phosphate; Hydrogen Ion; LPA(15:0/0:0); NAD; NADH; PA(15:0/22:0); Pentadecanoyl-CoA; Phosphate; TG(15:0/22:0/22:4(7Z,10Z,13Z,16Z)); Water